A KEGG organism pathway
Organism: Escherichia coli O145:H28 RM13514 (EHEC) (Prokaryotes > Bacteria > Enterobacteria > Escherichia)
Projected from a reference pathway through KEGG orthologs, so not all of it need apply to this organism.

## Reactions
- di-trans,poly-cis-Undecaprenyl diphosphate => di-trans,poly-cis-Undecaprenyl phosphate. di-trans,poly-cis-Undecaprenyl diphosphate + H2O <=> di-trans,poly-cis-Undecaprenyl phosphate + Orthophosphate (R05627, EC 3.6.1.27). Catalysed by undecaprenyl-diphosphatase: uppP (ECRM13514_3952); undecaprenyl-diphosphatase: ybjG (ECRM13514_0918).
- UDP-N-acetyl-D-glucosamine + di-trans,poly-cis-Undecaprenyl phosphate => N-Acetyl-alpha-D-glucosaminyl-diphospho-ditrans,octacis-undecaprenol. UDP-N-acetyl-D-glucosamine + di-trans,poly-cis-Undecaprenyl phosphate <=> N-Acetyl-alpha-D-glucosaminyl-diphospho-ditrans,octacis-undecaprenol + UMP (R12859, EC 2.7.8.33). Catalysed by UDP-GlcNAc:undecaprenyl-phosphate/decaprenyl-phosphate GlcNAc-1-phosphate transferase: rfe (ECRM13514_4844).

The pathway described above: Teichoic acid biosynthesis - Escherichia coli O145:H28 RM13514 (EHEC)
KEGG pathway ecoo00552
Class: Metabolism > Glycan biosynthesis and metabolism

Teichoic acids (TAs) are a class of cell surface glycopolymers found in the cell wall of Gram-positive bacteria. They are anionic polymers consisting of glycerol phosphate (GroP) or ribitol phosphate (RboP) repeat units linked by phosphodiester bonds. There are two types of teichoic acids: wall teichoic acid (WTA), which is attached to peptidoglycan by a disaccharide linkage unit, and lipoteichoic acid (LTA), which is attached to the plasma membrane by the Glc-DAG anchor. The repat units of both WTA and LTA may further be modified by glycosyl residues and/or D-alanine esters, generating structural variations.
